Path2Models BMID000000140758: Ubiquinone and other terpenoid-quinone biosynthesis
Organism: Chlamydia trachomatis (strain D/UW-3/Cx)
13 reactions and 5 genes.
The model assigns no subsystems; reactions are grouped by the KEGG pathway of their KEGG reaction, so a group may be only a fragment of its pathway. Arrows are two-way because the pipeline did not curate directions.

1. 4-hydroxy-3-polyprenylbenzoate carboxy-lyase (MNXR59754_i), EC 4.1.1.-
   H(+) + 4-Hydroxy-3-polyprenylbenzoate ⇌ CO(2) + 2-Polyprenylphenol  (intracellular)
   Genes: CT220

2. 3-octaprenyl-4-hydroxybenzoate carboxy-lyase (MNXR3978_i), EC 4.1.1.-
   H(+) + 4-hydroxy-3-octaprenylbenzoate ⇌ CO(2) + 2-octaprenylphenol  (intracellular)
   Genes: CT220 or MetaCyc_GJU4_231_MONOMER

3. R04987 (MNXR15867_i), EC 1.14.13.-
   3-(all-trans-octaprenyl)benzene-1,2-diol + H2O + NADP(+) ⇌ H(+) + 2-octaprenylphenol + dioxygen + NADPH  (intracellular)

4. R06859 (MNXR60302_i), EC 2.1.1.163
   H(+) + Phylloquinone + S-adenosyl-L-homocysteine ⇌ S-adenosyl-L-methionine + demethylphylloquinone  (intracellular)
   Genes: CT428

5. S-adenosyl-L-methione:demethylmenaquinone methyltransferase (MNXR59755_i), EC 2.1.1.163
   H(+) + S-adenosyl-L-homocysteine + Menaquinone ⇌ S-adenosyl-L-methionine + 2-Demethylmenaquinone  (intracellular)
   Genes: CT428

6. R08774 (MNXR60917_i), EC 2.1.1.201
   S-adenosyl-L-homocysteine + 2-Polyprenyl-3-methyl-6-methoxy-1,4-benzoquinone ⇌ S-adenosyl-L-methionine + 2-Polyprenyl-6-methoxy-1,4-benzoquinone  (intracellular)
   Genes: CT428

7. methyltransferase (MNXR56039_i), EC 2.1.1.163, 2.1.1.201
   H(+) + S-adenosyl-L-homocysteine + 2-Octaprenyl-3-methyl-6-methoxy-1,4-benzoquinone ⇌ S-adenosyl-L-methionine + 6-methoxy-2-octaprenyl-1,4-benzoquinone  (intracellular)
   Genes: CT428

8. S-adenosyl-L-methionine:3-(all-trans-octaprenyl)benzene-1,2-diol 2-O-methyltransferase (MNXR3953_i), EC 2.1.1.222, 2.1.1.64
   H(+) + 2-methoxy-6-(all-trans-octaprenyl)phenol + S-adenosyl-L-homocysteine ⇌ S-adenosyl-L-methionine + 3-(all-trans-octaprenyl)benzene-1,2-diol  (intracellular)

9. L-tyrosine:2-oxoglutarate aminotransferase (MNXR32524_i), EC 2.6.1.1, 2.6.1.5, 2.6.1.57, 2.6.1.9
   2-oxoglutarate + L-tyrosine zwitterion ⇌ 3-(4-hydroxyphenyl)pyruvate + L-glutamate  (intracellular)
   Genes: CT637

10. Polyisopentenylpyrolinate:4-hydroxybenzoate nonaprenyltransferase (MNXR59756_i), EC 2.5.1.-, 2.5.1.39
   H(+) + diphosphate(3-) + 4-Hydroxy-3-polyprenylbenzoate ⇌ 4-hydroxybenzoate + all-trans-Polyprenyl diphosphate  (intracellular)
   Genes: CT219

11. all-trans-octaprenyl-diphosphate:4-hydroxybenzoate 3-octaprenyltransferase (MNXR55621_i), EC 2.5.1.-, 2.5.1.39
   4-hydroxybenzoate + all-trans-Octaprenyl diphosphate ⇌ diphosphate(3-) + 4-hydroxy-3-octaprenylbenzoate  (intracellular)
   Genes: CT219

12. R05616 (MNXR59898_i), EC 2.5.1.-, 2.5.1.39
   all-trans-Hexaprenyl diphosphate + 4-hydroxybenzoate ⇌ diphosphate(3-) + 3-hexaprenyl-4-hydroxybenzoate  (intracellular)

13. solanesyl-diphosphate:4-hydroxybenzoate nonaprenyltransferase (MNXR58354_i), EC 2.5.1.39
   H(+) + diphosphate(3-) + nonaprenyl-4-hydroxybenzoate ⇌ 4-hydroxybenzoate + Solanesyl diphosphate  (intracellular)

Genes: CT220, MetaCyc_GJU4_231_MONOMER, CT219, CT428, CT637